Purine metabolism in Lactobacillus crispatus
Subsystem of Lactobacillus crispatus strain UMNLC3 (Tjmoutinho/Lactobacillus), a genome-scale metabolic model of Lactobacillus crispatus. It holds 37 reactions and 27 genes.
The model file names no subsystems; reactions are grouped by the subsystem or pathway that their identifiers have in BiGG, VMH, KEGG or MetaCyc, so a group may be only a fragment of its pathway.

- H2O + ATP => ADP + Phosphate + H+ in the cytosol. ATP phosphohydrolase (protein-secreting) (EC 3.6.1.15, 3.6.1.3, 3.6.1.5), encoded by 47770__SBML_DOTDSBML_DOT__peg_._748.
- H2O + Guanosine 3',5'-bis(diphosphate) => PPi + GDP in the cytosol. guanosine-3',5'-bis(diphosphate) 3'-diphosphohydrolase (EC 3.1.7.2), encoded by 47770__SBML_DOTDSBML_DOT__peg_._2005.
- ATP + AMP + H+ <=> 2 ADP in the cytosol. ATP:AMP phosphotransferase (EC 2.7.4.3), encoded by 47770__SBML_DOTDSBML_DOT__peg_._431.
- GTP + trdrd => H2O + dGTP + trdox in the cytosol. 2'-Deoxyguanosine 5'-triphosphate:oxydized-thioredoxin 2'-oxidoreductase (EC 1.17.4.2), encoded by 47770__SBML_DOTDSBML_DOT__peg_._856.
- ATP + Deoxyguanosine <=> ADP + H+ + dGMP in the cytosol. ATP:deoxyguanosine 5'-phosphotransferase (EC 2.7.1.113), encoded by ((47770__SBML_DOTDSBML_DOT__peg_._1501 or 47770__SBML_DOTDSBML_DOT__peg_._1502) and (47770__SBML_DOTDSBML_DOT__peg_._1501 or 47770__SBML_DOTDSBML_DOT__peg_._1502)) or (47770__SBML_DOTDSBML_DOT__peg_._1501 or 47770__SBML_DOTDSBML_DOT__peg_._1502).
- ATP + H+ + dGMP <=> ADP + dGDP in the cytosol. ATP:(d)GMP phosphotransferase (EC 2.7.4.12, 2.7.4.8), encoded by 47770__SBML_DOTDSBML_DOT__peg_._623 or 47770__SBML_DOTDSBML_DOT__peg_._623.
- H2O + Adenosine <=> D-Ribose + Adenine in the cytosol. Adenosine ribohydrolase (EC 3.2.2.1, 3.2.2.7, 3.2.2.8), encoded by 47770__SBML_DOTDSBML_DOT__peg_._2092.
- H2O + Xanthosine <=> D-Ribose + XAN in the cytosol. Xanthosine ribohydrolase (EC 3.2.2.1, 3.2.2.8), encoded by 47770__SBML_DOTDSBML_DOT__peg_._2092.
- H2O + Inosine <=> D-Ribose + HYXN in the cytosol. Inosine ribohydrolase (EC 3.2.2.1, 3.2.2.2, 3.2.2.8), encoded by 47770__SBML_DOTDSBML_DOT__peg_._2092.
- H2O + Guanosine <=> D-Ribose + Guanine in the cytosol. Guanosine ribohydrolase (EC 3.2.2.1, 3.2.2.8), encoded by 47770__SBML_DOTDSBML_DOT__peg_._2092.
- PRPP + Guanine => PPi + H+ + GMP in the cytosol. GMP:diphosphate 5-phospho-alpha-D-ribosyltransferase (EC 2.4.2.22, 2.4.2.7, 2.4.2.8), encoded by 47770__SBML_DOTDSBML_DOT__peg_._1253 or 47770__SBML_DOTDSBML_DOT__peg_._735.
- NADPH + 2 H+ + GMP => NADP + NH3 + IMP in the cytosol. inosine-5'-phosphate:NADP+ oxidoreductase (aminating) (EC 1.6.6.8, 1.7.1.7), encoded by 47770__SBML_DOTDSBML_DOT__peg_._556.
- GTP + L-Aspartate + IMP => Phosphate + GDP + 2 H+ + Adenylosuccinate in the cytosol. IMP:L-aspartate ligase (GDP-forming) (EC 6.3.4.4), encoded by 47770__SBML_DOTDSBML_DOT__peg_._557.
- Adenylosuccinate <=> AMP + Fumarate in the cytosol. N6-(1,2-dicarboxyethyl)AMP AMP-lyase (fumarate-forming) (EC 4.3.2.2), encoded by 47770__SBML_DOTDSBML_DOT__peg_._558 or 47770__SBML_DOTDSBML_DOT__peg_._558.
- SAICAR <=> H+ + Fumarate + AICAR in the cytosol. 1-(5'-Phosphoribosyl)-5-amino-4-(N-succinocarboxamide)-imidazole AMP-lyase (EC 4.3.2.2), encoded by 47770__SBML_DOTDSBML_DOT__peg_._558 or 47770__SBML_DOTDSBML_DOT__peg_._558.
- H2O + NAD + IMP <=> NADH + H+ + XMP in the cytosol. IMP:NAD+ oxidoreductase (EC 1.1.1.205), encoded by 47770__SBML_DOTDSBML_DOT__peg_._202.
- ATP + H+ + GMP <=> ADP + GDP in the cytosol. ATP:GMP phosphotransferase (EC 2.7.4.8), encoded by 47770__SBML_DOTDSBML_DOT__peg_._623 or 47770__SBML_DOTDSBML_DOT__peg_._623.
- H2O + H+ + Guanine => NH3 + XAN in the cytosol. Guanine aminohydrolase (EC 3.5.4.3), encoded by 47770__SBML_DOTDSBML_DOT__peg_._1940.
- PRPP + XAN => PPi + H+ + XMP in the cytosol. XMP:pyrophosphate phosphoribosyltransferase (EC 2.4.2.22, 2.4.2.8), encoded by (47770__SBML_DOTDSBML_DOT__peg_._1253 or 47770__SBML_DOTDSBML_DOT__peg_._735) or 47770__SBML_DOTDSBML_DOT__peg_._364.
- PRPP + HYXN => PPi + H+ + IMP in the cytosol. IMP:diphosphate phospho-D-ribosyltransferase (EC 2.4.2.8), encoded by 47770__SBML_DOTDSBML_DOT__peg_._1253 or 47770__SBML_DOTDSBML_DOT__peg_._735.
- PRPP + Adenine => PPi + AMP + H+ in the cytosol. AMP:diphosphate phospho-D-ribosyltransferase (EC 2.4.2.7, 2.4.2.8), encoded by 47770__SBML_DOTDSBML_DOT__peg_._704.
- H2O + ADPribose => AMP + 2 H+ + ribose-5-phosphate in the cytosol. ADPribose ribophosphohydrolase (EC 3.6.1.-, 3.6.1.13, 3.6.1.21), encoded by 47770__SBML_DOTDSBML_DOT__peg_._127.
- ATP + Glycine + 5-Phosphoribosylamine => ADP + Phosphate + H+ + GAR in the cytosol. 5-Phospho-D-ribosylamine:glycine ligase (ADP-forming) (EC 6.3.4.13), encoded by 47770__SBML_DOTDSBML_DOT__peg_._1568.
- ATP + Deoxyadenosine <=> ADP + H+ + dAMP in the cytosol. ATP:deoxyadenosine 5'-phosphotransferase (EC 2.7.1.76), encoded by (47770__SBML_DOTDSBML_DOT__peg_._1501 or 47770__SBML_DOTDSBML_DOT__peg_._1502) and (47770__SBML_DOTDSBML_DOT__peg_._1501 or 47770__SBML_DOTDSBML_DOT__peg_._1502).
- ATP + H+ + dAMP <=> ADP + dADP in the cytosol. ATP:dAMP phosphotransferase (EC 2.7.4.11, 2.7.4.3), encoded by 47770__SBML_DOTDSBML_DOT__peg_._431.
- ADP + trdrd => H2O + dADP + trdox in the cytosol. 2'-Deoxyadenosine 5'-diphosphate:oxidized-thioredoxin 2'-oxidoreductase (EC 1.17.4.1), encoded by 47770__SBML_DOTDSBML_DOT__peg_._321 and 47770__SBML_DOTDSBML_DOT__peg_._322.
- ATP + GTP <=> AMP + 2 H+ + Guanosine 5'-triphosphate,3'-diphosphate in the cytosol. ATP:GTP 3'-diphosphotransferase (EC 2.7.6.5), encoded by 47770__SBML_DOTDSBML_DOT__peg_._2005 or (47770__SBML_DOTDSBML_DOT__peg_._1077 or 47770__SBML_DOTDSBML_DOT__peg_._1209).
- ATP => PPi + H+ + cAMP in the cytosol. ATP diphosphate-lyase (cyclizing; 3',5'-cyclic-AMP-forming) (EC 4.6.1.1), encoded by 47770__SBML_DOTDSBML_DOT__peg_._1210 or 47770__SBML_DOTDSBML_DOT__peg_._1210.
- H2O + 2',3'-Cyclic AMP => H+ + 3'-AMP in the cytosol. 2',3'-Cyclic AMP 3'-nucleotidohydrolase (EC 3.1.4.16), encoded by 47770__SBML_DOTDSBML_DOT__peg_._1984.
- H2O + 2',3'-Cyclic GMP => H+ + Gp in the cytosol. 2',3'-Cyclic GMP 3'-nucleotidohydrolase (EC 3.1.4.16), encoded by 47770__SBML_DOTDSBML_DOT__peg_._1984.
- ATP + Adenosine <=> ADP + AMP + H+ in the cytosol. ATP:adenosine 5'-phosphotransferase (EC 2.7.1.20, 2.7.1.74), encoded by 47770__SBML_DOTDSBML_DOT__peg_._1576.
- GDP + trdrd => H2O + dGDP + trdox in the cytosol. 2'-Deoxyguanosine 5'-diphosphate:oxidized-thioredoxin 2'-oxidoreductase (EC 1.17.4.1), encoded by 47770__SBML_DOTDSBML_DOT__peg_._321 and 47770__SBML_DOTDSBML_DOT__peg_._322.
- H2O + 5-Hydroxyisourate => H+ + 5-Hydroxy-2-oxo-4-ureido-2,5-dihydro-1H-imidazole-5-carboxylate in the cytosol. 5-Hydroxyisourate amidohydrolase (EC 3.5.2.17), encoded by 47770__SBML_DOTDSBML_DOT__peg_._586.
- 5-Hydroxy-2-oxo-4-ureido-2,5-dihydro-1H-imidazole-5-carboxylate => CO2 + (R)-Allantoin in the cytosol. rxn04457, no gene assigned.
- H2O + H+ + Deoxyadenosine => NH3 + Deoxyinosine in the cytosol. Deoxyadenosine aminohydrolase (EC 3.5.4.4), encoded by 47770__SBML_DOTDSBML_DOT__peg_._1940.
- H2O + H+ + Adenosine => NH3 + Inosine in the cytosol. Adenosine aminohydrolase (EC 3.5.4.4), encoded by 47770__SBML_DOTDSBML_DOT__peg_._1940.
- ATP + trdrd => H2O + dATP + trdox in the cytosol. 2'-Deoxyadenosine 5'-triphosphate:oxydized-thioredoxin 2'-oxidoreductase (EC 1.17.4.2), encoded by 47770__SBML_DOTDSBML_DOT__peg_._856.

Genes: 47770__SBML_DOTDSBML_DOT__peg_._1253, 47770__SBML_DOTDSBML_DOT__peg_._735, 47770__SBML_DOTDSBML_DOT__peg_._748, 47770__SBML_DOTDSBML_DOT__peg_._558, 47770__SBML_DOTDSBML_DOT__peg_._2005, 47770__SBML_DOTDSBML_DOT__peg_._556, 47770__SBML_DOTDSBML_DOT__peg_._431, 47770__SBML_DOTDSBML_DOT__peg_._856, 47770__SBML_DOTDSBML_DOT__peg_._1501, 47770__SBML_DOTDSBML_DOT__peg_._1502, 47770__SBML_DOTDSBML_DOT__peg_._2092, 47770__SBML_DOTDSBML_DOT__peg_._704, 47770__SBML_DOTDSBML_DOT__peg_._557, 47770__SBML_DOTDSBML_DOT__peg_._623, 47770__SBML_DOTDSBML_DOT__peg_._364, 47770__SBML_DOTDSBML_DOT__peg_._127, 47770__SBML_DOTDSBML_DOT__peg_._1568, 47770__SBML_DOTDSBML_DOT__peg_._321, 47770__SBML_DOTDSBML_DOT__peg_._322, 47770__SBML_DOTDSBML_DOT__peg_._1077, 47770__SBML_DOTDSBML_DOT__peg_._1209, 47770__SBML_DOTDSBML_DOT__peg_._1210, 47770__SBML_DOTDSBML_DOT__peg_._1984, 47770__SBML_DOTDSBML_DOT__peg_._202, 47770__SBML_DOTDSBML_DOT__peg_._1576, 47770__SBML_DOTDSBML_DOT__peg_._586, 47770__SBML_DOTDSBML_DOT__peg_._1940